One subsystem of GCF_012271835.1 (pascalaldo/bigg_models_data), a genome-scale metabolic model of an organism or community that the file does not name: 43 reactions and 14 genes.
The model file names no subsystems; reactions are grouped by the subsystem or pathway that their identifiers have in BiGG, VMH, KEGG or MetaCyc, so a group may be only a fragment of its pathway.

- AMP + Inorganic triphosphate ⇌ ADP + Diphosphate in the cytosol. Adenylate kinase (Inorganic triphosphate) (EC 2.7.4.3), encoded by CLOINNGCF_012271835_03865.
- AMP + Inorganic triphosphate ⇌ ADP + Diphosphate in the cytosol. Adenylate kinase (Inorganic triphosphate), encoded by CLOINNGCF_012271835_03865.
- 5-amino-1-(5-phospho-D-ribosyl)imidazole + ATP + Bicarbonate → 5-amino-1-(5-phospho-D-ribosyl)imidazole-4-carboxylate + ADP + H+ + Phosphate in the cytosol. NCAIR synthetase and NCAIR mutase, encoded by CLOINNGCF_012271835_00375.
- Cytidine + DTTP ⇌ CMP + DTDP + H+ in the cytosol. DTTP cytidine 5'-phosphotransferase, encoded by CLOINNGCF_012271835_11780.
- DTTP + NAD+ ⇌ DTDP + NADP+ + H+ in the cytosol. NAD kinase dTTP, encoded by CLOINNGCF_012271835_00155.
- CMP + H2O + H+ → Ammonium + UMP in the cytosol. CMP deaminase (EC 3.5.4.12), encoded by CLOINNGCF_012271835_05620.
- ATP + Ammonium + UTP → ADP + CTP + 2 H+ + Phosphate in the cytosol. CTP synthase  NH3 (EC 6.3.4.2), encoded by CLOINNGCF_012271835_10965.
- ATP + Cytidine → ADP + CMP + H+ in the cytosol. Cytidine kinase (ATP), encoded by CLOINNGCF_012271835_11780.
- Cytidine + GTP → CMP + GDP + H+ in the cytosol. Cytidine kinase (GTP), encoded by CLOINNGCF_012271835_11780.
- Cytidine + DGTP ⇌ CMP + DGDP + H+ in the cytosol. Cytidylate kinase (dCMP,dGTP), encoded by CLOINNGCF_012271835_11780.
- Cytidine + DATP → CMP + DADP + H+ in the cytosol. DATP cytidine 5'-phosphotransferase, encoded by CLOINNGCF_012271835_11780.
- DATP + Uridine → DADP + UMP + H+ in the cytosol. DATP uridine 5'-phosphotransferase, encoded by CLOINNGCF_012271835_11780.
- Cytidine + DCTP → CMP + DCDP + H+ in the cytosol. DCTP cytidine 5'-phosphotransferase, encoded by CLOINNGCF_012271835_11780.
- DGTP + Uridine → DGDP + UMP + H+ in the cytosol. DGTP uridine 5'-phosphotransferase, encoded by CLOINNGCF_012271835_11780.
- (S)-Dihydroorotate + NAD+ → H+ + NADH + Orotate in the cytosol. Dihydoorotic acid dehydrogenase NAD, encoded by CLOINNGCF_012271835_12270 and CLOINNGCF_012271835_12275.
- ATP + Deoxyribose → 2-Deoxy-D-ribose 5-phosphate + ADP + H+ in the cytosol. Deoxyribokinase, encoded by CLOINNGCF_012271835_02305.
- DTTP + Uridine → DTDP + UMP + H+ in the cytosol. DTTP uridine 5'-phosphotransferase, encoded by CLOINNGCF_012271835_11780.
- Cytidine + DUTP → CMP + DUDP + H+ in the cytosol. DUTP cytidine 5'-phosphotransferase, encoded by CLOINNGCF_012271835_11780.
- Deoxyuridine + Phosphate ⇌ 2-Deoxy-D-ribose 1-phosphate + Uracil in the cytosol. Deoxyuridine phosphorylase, encoded by CLOINNGCF_012271835_10620 or CLOINNGCF_012271835_13780.
- Deoxyadenosine + Phosphate ⇌ 2-Deoxy-D-ribose 1-phosphate + Adenine in the cytosol. Purine-nucleoside phosphorylase (Deoxyadenosine), encoded by CLOINNGCF_012271835_13780.
- Deoxyguanosine + Phosphate ⇌ 2-Deoxy-D-ribose 1-phosphate + Guanine in the cytosol. Purine-nucleoside phosphorylase (Deoxyguanosine), encoded by CLOINNGCF_012271835_13780.
- Deoxyinosine + Phosphate ⇌ 2-Deoxy-D-ribose 1-phosphate + Hypoxanthine in the cytosol. Purine-nucleoside phosphorylase (Deoxyinosine), encoded by CLOINNGCF_012271835_13780.
- Inosine + Phosphate ⇌ Hypoxanthine + Alpha-D-Ribose 1-phosphate in the cytosol. Purine-nucleoside phosphorylase (Inosine), encoded by CLOINNGCF_012271835_13780.
- Adenosine + Phosphate ⇌ Adenine + Alpha-D-Ribose 1-phosphate in the cytosol. Purine-nucleoside phosphorylase (Adenosine), encoded by CLOINNGCF_012271835_13780.
- Phosphate + Xanthosine ⇌ Alpha-D-Ribose 1-phosphate + Xanthine in the cytosol. Purine-nucleoside phosphorylase (Xanthosine), encoded by CLOINNGCF_012271835_13780.
- Cytidine + Phosphate ⇌ Cytosine + Alpha-D-Ribose 1-phosphate in the cytosol. Pyrimidine-nucleoside phosphorylase (cytosine), encoded by CLOINNGCF_012271835_10620.
- DUTP + Uridine → DUDP + UMP + H+ in the cytosol. DUTP uridine 5'-phosphotransferase, encoded by CLOINNGCF_012271835_11780.
- 5-Methylcytosine + H2O + H+ → Ammonium + Thymine in the cytosol. 5-Methylcytosine aminohydrolase (EC 3.5.4.1), encoded by CLOINNGCF_012271835_00055.
- DITP(4-) + H2O → DIMP C10H12N4O7P + Diphosphate + H+ in the cytosol. Nucleoside triphosphate pyrophosphorylase (ditp), encoded by CLOINNGCF_012271835_09100.
- H2O + XTP → Diphosphate + Xanthosine 5'-phosphate + H+ in the cytosol. Nucleoside triphosphate pyrophosphorylase (xtp), encoded by CLOINNGCF_012271835_09100.
- DGTP + H2O → DGMP + Diphosphate + H+ in the cytosol. Nucleoside triphosphate pyrophosphorylase (dgtp), encoded by CLOINNGCF_012271835_09100.
- GTP + H2O → GMP + Diphosphate + H+ in the cytosol. Nucleoside triphosphate pyrophosphorylase (gtp), encoded by CLOINNGCF_012271835_09100.
- H2O + UTP → Diphosphate + UMP + H+ in the cytosol. Nucleoside triphosphate pyrophosphorylase (utp), encoded by CLOINNGCF_012271835_09100.
- H2O + ITP → IMP + Diphosphate + H+ in the cytosol. Nucleoside triphosphate pyrophosphorylase (itp), encoded by CLOINNGCF_012271835_09100.
- Guanosine + Phosphate → Guanine + Alpha-D-Ribose 1-phosphate in the cytosol. Purine-nucleoside phosphorylase (Guanosine), encoded by CLOINNGCF_012271835_13780.
- Phosphate + Uridine → Alpha-D-Ribose 1-phosphate + Uracil in the cytosol. Pyrimidine-nucleoside phosphorylase (uracil), encoded by CLOINNGCF_012271835_10620.
- Cytidine + UTP → CMP + UDP + H+ in the cytosol. UTP cytidine 5'-phosphotransferase, encoded by CLOINNGCF_012271835_11780.
- DCTP + Uridine → DCDP + UMP + H+ in the cytosol. DCTP uridine 5'-phosphotransferase, encoded by CLOINNGCF_012271835_11780.
- Uridine + UTP → UDP + UMP + H+ in the cytosol. UTP uridine 5'-phosphotransferase, encoded by CLOINNGCF_012271835_11780.
- ATP + Uridine → ADP + UMP + H+ in the cytosol. Uridine kinase (ATP:Uridine), encoded by CLOINNGCF_012271835_11780.
- GTP + Uridine → GDP + UMP + H+ in the cytosol. Uridine kinase (GTP:Uridine), encoded by CLOINNGCF_012271835_11780.
- ITP + Uridine → IDP + UMP + H+ in the cytosol. Uridine kinase (ITP:Uridine), encoded by CLOINNGCF_012271835_11780.
- Cytidine + ITP → CMP + IDP + H+ in the cytosol. ITP cytidine 5'-phosphotransferase, encoded by CLOINNGCF_012271835_11055.

Genes: CLOINNGCF_012271835_03865, CLOINNGCF_012271835_00375, CLOINNGCF_012271835_11780, CLOINNGCF_012271835_05620, CLOINNGCF_012271835_10965, CLOINNGCF_012271835_12270, CLOINNGCF_012271835_12275, CLOINNGCF_012271835_02305, CLOINNGCF_012271835_10620, CLOINNGCF_012271835_13780, CLOINNGCF_012271835_00055, CLOINNGCF_012271835_00155, CLOINNGCF_012271835_09100, CLOINNGCF_012271835_11055

Subsystem: Nucleotide Metabolism